Model Exported from COBRA Toolbox (hongzhonglu/yeast_GEM_multi_omics_analysis): genome-scale metabolic model of Saccharomyces cerevisiae S288C
File BY4741_Stressed_1784042160_C50_BY21.xml in the GitHub repository hongzhonglu/yeast_GEM_multi_omics_analysis.

The model has 2449 reactions, 2217 metabolites and 741 genes. Metabolites by compartment: cytoplasm 2217.

Subsystems (reactions, genes):
- Exchange reaction: 273, 0
- Transport [c, e]: 201, 84
- SLIME reaction: 188, 0
- Inositol phosphate metabolism: 136, 18
- Glycerophospholipid metabolism: 123, 24
- Glycerolipid metabolism: 107, 23
- Transport [c, m]: 99, 21
- Transport [erm, lp]: 78, 0
- Transport [c, erm]: 72, 3
- Purine metabolism: 69, 41
- Transport [c, n]: 49, 0
- Transport [ce, erm]: 44, 0
- Pyrimidine metabolism: 43, 26
- Transport [er, g]: 40, 0
- Transport [erm, vm]: 40, 0
- Transport [c, lp]: 34, 0
- Transport [c, v]: 31, 11
- Transport [c, ce]: 31, 8
- Transport [erm, mm]: 30, 0
- Transport [c, p]: 29, 3
- Arginine and proline metabolism: 26, 14
- Transport [c, er]: 26, 2
- Glycolysis / gluconeogenesis: 25, 42
- Glycine, serine and threonine metabolism: 24, 20
- Transport [erm, gm]: 24, 0
- tRNA metabolism: 23, 26
- Cysteine and methionine metabolism: 22, 24
- Steroid biosynthesis: 22, 17
- Phenylalanine, tyrosine and tryptophan biosynthesis: 20, 14
- Sphingolipid metabolism: 20, 9
- Terpenoid backbone biosynthesis: 20, 10
- Valine, leucine and isoleucine metabolism: 19, 11
- Fatty acid biosynthesis: 19, 10
- Tryptophan metabolism: 16, 13
- Citrate cycle (TCA cycle): 16, 22
- Nicotinate and nicotinamide metabolism: 15, 13
- Transport [c, mm]: 14, 0
- Pentose phosphate pathway: 13, 19
- Transport [c, vm]: 13, 0
- Fatty acid ester pathway: 13, 17
- Pyruvate metabolism: 12, 17
- Sulfur metabolism: 12, 11
- Porphyrin and chlorophyll metabolism: 12, 15
- Oxidative phosphorylation: 12, 55
- Dipeptidases: 12, 3
- Histidine metabolism: 11, 8
- Riboflavin metabolism: 11, 9
- Alanine, aspartate and glutamate metabolism: 11, 13
- Glutathione metabolism: 11, 18
- Transport [c, g]: 11, 0
- Pantothenate and coa biosynthesis: 10, 10
- Tyrosine metabolism: 10, 7
- Alternate carbon metabolism: 10, 4
- Thiamine metabolism: 10, 7
- Starch and sucrose metabolism: 9, 21
- Folate biosynthesis: 9, 7
- Growth: 9, 0
- Lysine metabolism: 8, 13
- Complex alcohol metabolism: 8, 9
- Transport [erm, n]: 8, 0
- Transport [vm, gm]: 8, 0
- Transport [vm, ce]: 8, 0
- Arginine biosynthesis: 7, 6
- Fructose and mannose metabolism: 6, 7
- N-glycan biosynthesis: 6, 17
- Pentose and glucuronate interconversions: 6, 2
- Glyoxylate and dicarboxylate metabolism: 6, 2
- Transport [c, gm]: 6, 0
- Methylglyoxal metabolism: 6, 6
- Butanoate metabolism: 5, 5
- Amino sugar and nucleotide sugar metabolism: 5, 7
- Galactose metabolism: 5, 2
- Nitrogen metabolism: 5, 2
- Transport [p, m]: 5, 0
- One carbon pool by folate: 4, 3
- Phenylalanine metabolism: 4, 7
- Beta-alanine metabolism: 4, 3
- Transport [erm, er]: 4, 0
- Transport [m, mm]: 4, 2
- Ubiquinone and other terpenoid-quinone biosynthesis: 3, 0
- C5-branched dibasic acid metabolism: 3, 2
- Vitamin b6 metabolism: 3, 2
- Biosynthesis of unsaturated fatty acids: 3, 1
- Fatty acid degradation: 2, 1
- Glycosylphosphatidylinositol (gpi)-anchor biosynthesis: 2, 3
- Propanoate metabolism: 2, 1
- Ascospore biosynthesis: 2, 1
- Sphingoglycolipid metabolism: 2, 2
- Superoxide metabolism: 2, 2
- Lipoic acid metabolism: 2, 1
- Ascorbate and aldarate metabolism: 2, 1
- Taurine and hypotaurine metabolism: 2, 0
- Biotin metabolism: 1, 0
- Insect hormone biosynthesis: 1, 1

Biomass reaction biomass pseudoreaction: 55.3 ATP + 55.3 H2O + lipid + protein + carbohydrate + RNA + DNA + cofactor + ion => 55.3 ADP + biomass + 55.3 H+ + 55.3 phosphate